One subsystem of BiGGr 562_48222, a genome-scale metabolic model of Escherichia coli (genome 562.48222): 24 reactions and 24 genes.
The model file names no subsystems; reactions are grouped by the subsystem or pathway that their identifiers have in BiGG, VMH, KEGG or MetaCyc, so a group may be only a fragment of its pathway.

reaction | equation | compartment | EC | gene rule | PMID
3-deoxy-D-arabino-heptulosonate 7-phosphate synthetase | D-erythrose 4-phosphate(2-) + H2O + phosphonatoenolpyruvate -> 7-phospho-2-dehydro-3-deoxy-D-arabino-heptonate + phosphate | cytosol | 2.5.1.54 | KNGDIPHN_01210 or KNGDIPHN_03252 or KNGDIPHN_02162 | -
3-dehydroquinate synthase | 7-phospho-2-dehydro-3-deoxy-D-arabino-heptonate -> 3-dehydroquinate + phosphate | cytosol | 4.2.3.4 | KNGDIPHN_00335 | -
3-dehydroquinate dehydratase, irreversible | 3-dehydroquinate -> 3-dehydroshikimate + H2O | cytosol | 4.2.1.10 | KNGDIPHN_02173 | -
shikimate dehydrogenase | 3-dehydroshikimate + hydron + NADPH(4-) <-> NADP(3-) + shikimate | cytosol | 1.1.1.25, 1.1.1.282 | KNGDIPHN_00438 or KNGDIPHN_02174 | -
Quinate dehydrogenase (NADP) | NADP(3-) + (-)-quinic acid -> 3-dehydroquinate + 2 hydron + NADPH(4-) | cytosol | - | KNGDIPHN_02174 | -
indole-3-glycerol-phosphate synthase | 1-(2-carboxylatophenylamino)-1-deoxy-D-ribulose 5-phosphate(3-) + hydron -> (1S,2R)-1-C-(indol-3-yl)glycerol 3-phosphate(2-) + CO2 + H2O | cytosol | 4.1.1.48 | KNGDIPHN_02486 | -
tryptophan synthase (indoleglycerol phosphate) | (1S,2R)-1-C-(indol-3-yl)glycerol 3-phosphate(2-) -> glyceraldehyde 3-phosphate(2-) + 3H-indole | cytosol | 4.1.2.8, 4.2.1.20 | KNGDIPHN_02488 and KNGDIPHN_02487 | -
Tryptophanase (L-tryptophan) | H2O + L-tryptophan zwitterion <-> 3H-indole + ammonium + pyruvate | cytosol | 4.1.99.1 | KNGDIPHN_04804 | -
tryptophan synthase (indole) | 3H-indole + L-serine -> H2O + L-tryptophan zwitterion | cytosol | 4.2.1.122, 4.2.1.20 | KNGDIPHN_02488 and KNGDIPHN_02487 | -
tryptophan synthase (indoleglycerol phosphate) | (1S,2R)-1-C-(indol-3-yl)glycerol 3-phosphate(2-) + L-serine -> glyceraldehyde 3-phosphate(2-) + H2O + L-tryptophan zwitterion | cytosol | 4.2.1.20 | KNGDIPHN_02488 and KNGDIPHN_02487 | -
prephenate dehydratase | hydron + prephenate(2-) -> CO2 + H2O + keto-phenylpyruvate | cytosol | 4.2.1.51, 4.2.1.91 | KNGDIPHN_01212 | -
phenylalanine transaminase | 2-oxoglutarate(2-) + L-phenylalanine zwitterion <-> L-glutamate(1-) + keto-phenylpyruvate | cytosol | 2.6.1.1, 2.6.1.5, 2.6.1.57 | KNGDIPHN_04427 or KNGDIPHN_02940 or KNGDIPHN_04745 | -
tyrosine transaminase | 2-oxoglutarate(2-) + L-tyrosine <-> 3-(4-hydroxyphenyl)pyruvate + L-glutamate(1-) | cytosol | 2.6.1.1, 2.6.1.5, 2.6.1.57 | KNGDIPHN_04427 or KNGDIPHN_02940 or KNGDIPHN_04745 | -
shikimate kinase | ATP(4-) + shikimate -> ADP(3-) + hydron + 3-phosphonatoshikimate(3-) | cytosol | 2.7.1.71 | KNGDIPHN_00334 or KNGDIPHN_03597 | -
3-phosphoshikimate 1-carboxyvinyltransferase | phosphonatoenolpyruvate + 3-phosphonatoshikimate(3-) <-> 5-O-(1-carboxylatovinyl)-3-phosphonatoshikimate + phosphate | cytosol | 2.5.1.19 | KNGDIPHN_03014 | -
chorismate synthase | 5-O-(1-carboxylatovinyl)-3-phosphonatoshikimate -> chorismate(2-) + phosphate | cytosol | 4.2.3.5 | KNGDIPHN_01448 | -
anthranilate synthase | chorismate(2-) + L-glutamine -> anthranilate + L-glutamate(1-) + hydron + pyruvate | cytosol | 4.1.3.27 | KNGDIPHN_02485 and KNGDIPHN_02484 | -
anthranilate phosphoribosyltransferase | anthranilate + 5-O-phosphonato-alpha-D-ribofuranosyl diphosphate(5-) -> diphosphate(3-) + N-(5-phosphonato-beta-D-ribosyl)anthranilate | cytosol | 2.4.2.18 | KNGDIPHN_02485 | -
phosphoribosylanthranilate isomerase (irreversible) | N-(5-phosphonato-beta-D-ribosyl)anthranilate -> 1-(2-carboxylatophenylamino)-1-deoxy-D-ribulose 5-phosphate(3-) | cytosol | 5.3.1.24 | KNGDIPHN_02486 | -
acetyl-CoA:anthranilate acetyltransferase | acetyl-CoA(4-) + anthranilate -> N-acetylanthranilate + coenzyme A(4-) | cytosol | - | KNGDIPHN_02350 | -
chorismate mutase | chorismate(2-) -> prephenate(2-) | cytosol | 5.4.99.5 | KNGDIPHN_01212 or KNGDIPHN_01211 | -
prephenate dehydrogenase | NAD(1-) + prephenate(2-) -> 3-(4-hydroxyphenyl)pyruvate + CO2 + NADH(2-) | cytosol | 1.3.1.12 | KNGDIPHN_01211 | -
phospho-L-tyrosine phosphatase (periplasmic) | H2O + O(4)-phosphonatotyrosine(2-) -> phosphate + L-tyrosine | periplasm | - | KNGDIPHN_04417 | -
Quinate dehydrogenase | NAD(1-) + (-)-quinic acid -> 3-dehydroquinate + 2 hydron + NADH(2-) | cytosol | 1.1.1.24, 1.1.1.282 | KNGDIPHN_02174 | -

Genes: KNGDIPHN_00438, KNGDIPHN_02174, KNGDIPHN_04804, KNGDIPHN_02488, KNGDIPHN_02487, KNGDIPHN_03014, KNGDIPHN_02485, KNGDIPHN_02484, KNGDIPHN_01212, KNGDIPHN_01211, KNGDIPHN_01448, KNGDIPHN_02486, KNGDIPHN_02173, KNGDIPHN_01210, KNGDIPHN_03252, KNGDIPHN_02162, KNGDIPHN_04427, KNGDIPHN_02940, KNGDIPHN_04745, KNGDIPHN_02350, KNGDIPHN_04417, KNGDIPHN_00334, KNGDIPHN_03597, KNGDIPHN_00335

Subsystem: Tyrosine, Tryptophan, and Phenylalanine Metabolism